iLF82_1304 (pascalaldo/bigg_models_data): Murein Biosynthesis
Organism: an organism or community that the file does not name
15 reactions and 10 genes.

1. murein polymerizing transglycosylase
   2 Undecaprenyl-diphospho-N-acetylmuramoyl-(N-acetylglucosamine)-L-ala-D-glu-meso-2,6-diaminopimeloyl-D-ala-D-ala [cytosol] → 2 Undecaprenyl diphosphate [cytosol] + 2 H+ [cytosol] + two linked disacharide pentapeptide murein units (uncrosslinked, middle of chain) [periplasm]
   Genes: (LF82_1390 and LF82_2714) or (LF82_1391 and LF82_2714) or (LF82_2714 and LF82_1599)

2. murein crosslinking transpeptidase 1A:(A2pm->D-ala) (periplasm)
   two linked disacharide pentapeptide murein units (uncrosslinked, middle of chain) → D-Alanine + two disacharide linked murein units, pentapeptide crosslinked tetrapeptide (A2pm->D-ala) (middle of chain)  (periplasm)
   Genes: LF82_0760 or LF82_1392 or LF82_1391 or LF82_1390

3. murein D,D-carboxypeptidase (murein5px4p) (periplasm), EC 3.4.16.4
   H2O + two disacharide linked murein units, pentapeptide crosslinked tetrapeptide (A2pm->D-ala) (middle of chain) → two disacharide linked murein units, tetrapeptide corsslinked tetrapeptide (A2pm->D-ala) (middle of chain) + D-Alanine  (periplasm)
   Genes: LF82_0429 or LF82_0430 or LF82_0431 or LF82_0432

4. murein L,D-carboxypeptidase (murein5px4p) (periplasm), EC 3.4.17.13
   H2O + two disacharide linked murein units, pentapeptide crosslinked tetrapeptide (A2pm->D-ala) (middle of chain) → D-Alanyl-D-alanine + two disacharide linked murein units, tripeptide crosslinked tetrapeptide (A2pm->D-ala) (middle of chain)  (periplasm)

5. murein crosslinking transpeptidase 1B:(A2pm->A2pm) (periplasm)
   two linked disacharide pentapeptide murein units (uncrosslinked, middle of chain) → D-Alanyl-D-alanine + two disacharide linked murein units, pentapeptide corsslinked tripeptide (A2pm->A2pm) (middle of chain)  (periplasm)
   Genes: LF82_1391 or LF82_1390

6. murein L,D-carboxypeptidase (murein5px3p) (periplasm), EC 3.4.17.13
   H2O + two disacharide linked murein units, pentapeptide corsslinked tripeptide (A2pm->A2pm) (middle of chain) → two disacharide linked murein units, tripeptide crosslinked tripeptide (A2pm->A2pm) (middle of chain) + D-Alanyl-D-alanine  (periplasm)

7. murein D,D-carboxypeptidase (murein5p5p) (periplasm), EC 3.4.16.4
   H2O + two linked disacharide pentapeptide murein units (uncrosslinked, middle of chain) → two linked disacharide pentapeptide and tetrapeptide murein units (uncrosslinked, middle of chain) + D-Alanine  (periplasm)
   Genes: LF82_0429 or LF82_0430 or LF82_0431 or LF82_0432

8. murein D,D-carboxypeptidase (murein5p4p) (periplasm), EC 3.4.16.4
   H2O + two linked disacharide pentapeptide and tetrapeptide murein units (uncrosslinked, middle of chain) → two linked disacharide tetrapeptide murein units (uncrosslinked, middle of chain) + D-Alanine  (periplasm)
   Genes: LF82_0429 or LF82_0430 or LF82_0431 or LF82_0432

9. murein L,D-carboxypeptidase (murein4p4p) (periplasm), EC 3.4.17.13
   H2O + two linked disacharide tetrapeptide murein units (uncrosslinked, middle of chain) → two linked disacharide tetrapeptide and tripeptide murein units (uncrosslinked, middle of chain) + D-Alanine  (periplasm)

10. murein L,D-carboxypeptidase (murein4p3p) (periplasm), EC 3.4.17.13
   two linked disacharide tetrapeptide and tripeptide murein units (uncrosslinked, middle of chain) + H2O → D-Alanine + two linked disacharide tripeptide murein units (uncrosslinked, middle of chain)  (periplasm)

11. murein L,D-carboxypeptidase (murein5p5p) (periplasm), EC 3.4.17.13
   H2O + two linked disacharide pentapeptide murein units (uncrosslinked, middle of chain) → D-Alanyl-D-alanine + two linked disacharide pentapeptide and tripeptide murein units (uncrosslinked, middle of chain)  (periplasm)

12. murein D,D-carboxypeptidase (murein5p3p) (periplasm), EC 3.4.16.4
   H2O + two linked disacharide pentapeptide and tripeptide murein units (uncrosslinked, middle of chain) → two linked disacharide tetrapeptide and tripeptide murein units (uncrosslinked, middle of chain) + D-Alanine  (periplasm)
   Genes: LF82_0429 or LF82_0430 or LF82_0431 or LF82_0432

13. murein polymerizing transglycosylase 2 (three linked units)
   Undecaprenyl-diphospho-N-acetylmuramoyl-(N-acetylglucosamine)-L-ala-D-glu-meso-2,6-diaminopimeloyl-D-ala-D-ala [cytosol] + two linked disacharide pentapeptide murein units (uncrosslinked, middle of chain) [periplasm] → Undecaprenyl diphosphate [cytosol] + H+ [cytosol] + three linked disacharide pentapeptide murein units (uncrosslinked, middle of chain) [periplasm]
   Genes: (LF82_1390 and LF82_2714) or (LF82_1391 and LF82_2714) or (LF82_2714 and LF82_1599)

14. murein crosslinking transpeptidase 1A:(A2pm->D-ala) (periplasm)
   three linked disacharide pentapeptide murein units (uncrosslinked, middle of chain) → 2 D-Alanine + three disacharide linked murein units (pentapeptide crosslinked tetrapeptide (A2pm->D-ala) tetrapeptide corsslinked tetrapeptide (A2pm->D-ala)) (middle of chain)  (periplasm)
   Genes: LF82_0760 or LF82_1392 or LF82_1390 or LF82_1391

15. murein D,D-carboxypeptidase (murein5px4px4p) (periplasm), EC 3.4.16.4
   H2O + three disacharide linked murein units (pentapeptide crosslinked tetrapeptide (A2pm->D-ala) tetrapeptide corsslinked tetrapeptide (A2pm->D-ala)) (middle of chain) → three disacharide linked murein units (tetrapeptide crosslinked tetrapeptide (A2pm->D-ala) & tetrapeptide corsslinked tetrapeptide (A2pm->D-ala)) (middle of chain) + D-Alanine  (periplasm)
   Genes: LF82_0429 or LF82_0430 or LF82_0431 or LF82_0432